A KEGG organism pathway
Organism: Leptolyngbya sp. IPPAS B-1204 (Prokaryotes > Bacteria > Cyanobacteriota > Leptolyngbya)
Genes are placed on KEGG's reference pathway by orthology. The organism may not use every step.
Only part of this genome's gene assignments is listed here.

[Reaction sequence 1 (genes listed for only part of it)]
Step 1: D-Glucose 1-phosphate => dTDP-glucose. Reaction R02328.
Step 2: dTDP-glucose => dTDP-4-oxo-6-deoxy-D-glucose. dTDP-glucose <=> dTDP-4-oxo-6-deoxy-D-glucose + H2O (R06513, EC 4.2.1.46). Catalysed by dTDP-glucose 4,6-dehydratase: rfbB (EDM05_62210).
Step 3: dTDP-4-oxo-6-deoxy-D-glucose <=> dTDP-4-dehydro-beta-L-rhamnose (R06514, EC 5.1.3.13). Catalysed by dTDP-4-dehydrorhamnose 3,5-epimerase: rfbC (EDM05_026350), rfbC (EDM05_045605).
Step 4: dTDP-4-dehydro-beta-L-rhamnose => dTDP-L-rhamnose. Reaction R02777.

[Further reactions]
  D-Glucose 1-phosphate <=> CDP-glucose. CTP + D-Glucose 1-phosphate <=> Diphosphate + CDP-glucose (R00956, EC 2.7.7.33). Catalysed by glucose-1-phosphate cytidylyltransferase: rfbF (EDM05_045635), rfbF (EDM05_58660).
  dTDP-4-oxo-6-deoxy-D-glucose => dTDP-4-amino-4,6-dideoxy-D-galactose. dTDP-4-amino-4,6-dideoxy-D-galactose + 2-Oxoglutarate <=> dTDP-4-oxo-6-deoxy-D-glucose + L-Glutamate (R04438, EC 2.6.1.59). Catalysed by dTDP-4-amino-4,6-dideoxygalactose transaminase: rffA (EDM05_57815).
  UDP-N-acetyl-alpha-D-glucosamine <=> UDP-N-acetyl-D-mannosamine (R00420, EC 5.1.3.14). Catalysed by UDP-N-acetylglucosamine 2-epimerase (non-hydrolysing): wecB (EDM05_63825).
  D-Glucose 1-phosphate <=> UDP-glucose. UTP + D-Glucose 1-phosphate <=> Diphosphate + UDP-glucose (R00289, EC 2.7.7.9). Catalysed by UTP---glucose-1-phosphate uridylyltransferase: EDM05_59740.
  N-Acetyl-alpha-D-glucosamine 1-phosphate => UDP-N-acetyl-alpha-D-glucosamine. UTP + N-Acetyl-alpha-D-glucosamine 1-phosphate <=> Diphosphate + UDP-N-acetyl-alpha-D-glucosamine (R00416, EC 2.7.7.23). Catalysed by bifunctional UDP-N-acetylglucosamine pyrophosphorylase / glucosamine-1-phosphate N-acetyltransferase: glmU (EDM05_66035).

Name of this pathway: O-Antigen nucleotide sugar biosynthesis - Leptolyngbya sp. IPPAS B-1204
KEGG pathway lepi00541
Class: Metabolism > Glycan biosynthesis and metabolism

[Modules complete in this genome]
  dTDP-L-Rha biosynthesis, Glc-1P => dTDP-L-Rha (M00793)
